Reactions with no subsystem in Escherichia coli str. K-12 substr. MG1655 (part 63 of 91)
Subsystem of iML1515_RBA (SchubertP/DeleteriousGenes), a genome-scale metabolic model of Escherichia coli str. K-12 substr. MG1655. It holds 5462 reactions and 1613 genes.

- 0.001 N-Formylmethionyl-tRNA + 0.169 GTP + 0.255 H2O + 0.002 L-Alanyl-tRNA(Ala) + 0.002 L-Cysteinyl-tRNA(Cys) + 0.004 L-Aspartyl-tRNA(Asp) + 0.007 L-Glutamyl-tRNA(Glu) + 0.002 L-Phenylalanyl-tRNA(Phe) + 0.004 Glycyl-tRNA(Gly) + 0.003 L-Histidyl-tRNA(His) + 0.007 L-Isoleucyl-tRNA(Ile) + 0.01 L-Lysine-tRNA (Lys) + 0.005 L-Leucyl-tRNA(Leu) + 0.002 L-Methionyl-tRNA (Met) + 0.002 L-Asparaginyl-tRNA(Asn) + 0.002 L-Prolyl-tRNA(Pro) + 0.001 L-Glutaminyl-tRNA(Gln) + 0.007 L-Arginyl-tRNA(Arg) + 0.004 L-Seryl-tRNA(Ser) + 0.006 L-Threonyl-tRNA(Thr) + 0.012 L-Valyl-tRNA(Val) + 0.001 L-Tryptophanyl-tRNA(Trp) + 0.001 L-Tyrosyl-tRNA(Tyr) + 0.084 ATP => 0.003 TRNA(Met) + 0.001 L-Methionine + 0.001 Formate + 0.169 GDP + 0.253 Phosphate + 0.338 H+ + 0.002 TRNA(Ala) + 0.002 TRNA(Cys) + 0.004 TRNA(Asp) + 0.007 TRNA (Glu) + 0.002 TRNA(Phe) + 0.004 TRNA(Gly) + 0.003 TRNA(His) + 0.007 TRNA(Ile) + 0.01 TRNA(Lys) + 0.005 TRNA(Leu) + 0.002 TRNA Asn C10H17O10PR2 + 0.002 TRNA(Pro) + 0.001 TRNA(Gln) + 0.007 TRNA(Arg) + 0.004 TRNA(Ser) + 0.006 TRNA(Thr) + 0.012 TRNA(Val) + 0.001 TRNA(Trp) + 0.001 TRNA(Tyr) + 0.084 capacity pm_translation + 0.084 ADP + 0.0084 capacity pm_folding + macromolecule b3311 (P0AG63) in the cytosol. production reaction for b3311 (µmol), no gene assigned.
- 0.001 N-Formylmethionyl-tRNA + 0.127 GTP + 0.192 H2O + 0.006 L-Alanyl-tRNA(Ala) + 0.001 L-Aspartyl-tRNA(Asp) + 0.007 L-Glutamyl-tRNA(Glu) + 0.001 L-Phenylalanyl-tRNA(Phe) + 0.002 Glycyl-tRNA(Gly) + 0.001 L-Histidyl-tRNA(His) + 0.006 L-Lysine-tRNA (Lys) + 0.012 L-Leucyl-tRNA(Leu) + 0.002 L-Methionyl-tRNA (Met) + 0.004 L-Asparaginyl-tRNA(Asn) + 0.006 L-Glutaminyl-tRNA(Gln) + 0.006 L-Arginyl-tRNA(Arg) + 0.003 L-Seryl-tRNA(Ser) + 0.002 L-Threonyl-tRNA(Thr) + 0.004 L-Valyl-tRNA(Val) + 0.063 ATP => 0.003 TRNA(Met) + 0.001 L-Methionine + 0.001 Formate + 0.127 GDP + 0.19 Phosphate + 0.254 H+ + 0.006 TRNA(Ala) + 0.001 TRNA(Asp) + 0.007 TRNA (Glu) + 0.001 TRNA(Phe) + 0.002 TRNA(Gly) + 0.001 TRNA(His) + 0.006 TRNA(Lys) + 0.012 TRNA(Leu) + 0.004 TRNA Asn C10H17O10PR2 + 0.006 TRNA(Gln) + 0.006 TRNA(Arg) + 0.003 TRNA(Ser) + 0.002 TRNA(Thr) + 0.004 TRNA(Val) + 0.063 capacity pm_translation + 0.063 ADP + 0.0063 capacity pm_folding + macromolecule b3312 (P0A7M6) in the cytosol. production reaction for b3312 (µmol), no gene assigned.
- 0.001 N-Formylmethionyl-tRNA + 0.273 GTP + 0.411 H2O + 0.014 L-Alanyl-tRNA(Ala) + 0.003 L-Aspartyl-tRNA(Asp) + 0.007 L-Glutamyl-tRNA(Glu) + 0.006 L-Phenylalanyl-tRNA(Phe) + 0.013 Glycyl-tRNA(Gly) + 0.001 L-Histidyl-tRNA(His) + 0.006 L-Isoleucyl-tRNA(Ile) + 0.016 L-Lysine-tRNA (Lys) + 0.01 L-Leucyl-tRNA(Leu) + 0.006 L-Methionyl-tRNA (Met) + 0.002 L-Asparaginyl-tRNA(Asn) + 0.007 L-Prolyl-tRNA(Pro) + 0.005 L-Glutaminyl-tRNA(Gln) + 0.014 L-Arginyl-tRNA(Arg) + 0.002 L-Seryl-tRNA(Ser) + 0.009 L-Threonyl-tRNA(Thr) + 0.011 L-Valyl-tRNA(Val) + 0.002 L-Tryptophanyl-tRNA(Trp) + 0.002 L-Tyrosyl-tRNA(Tyr) + 0.136 ATP => 0.007 TRNA(Met) + 0.001 L-Methionine + 0.001 Formate + 0.273 GDP + 0.409 Phosphate + 0.546 H+ + 0.014 TRNA(Ala) + 0.003 TRNA(Asp) + 0.007 TRNA (Glu) + 0.006 TRNA(Phe) + 0.013 TRNA(Gly) + 0.001 TRNA(His) + 0.006 TRNA(Ile) + 0.016 TRNA(Lys) + 0.01 TRNA(Leu) + 0.002 TRNA Asn C10H17O10PR2 + 0.007 TRNA(Pro) + 0.005 TRNA(Gln) + 0.014 TRNA(Arg) + 0.002 TRNA(Ser) + 0.009 TRNA(Thr) + 0.011 TRNA(Val) + 0.002 TRNA(Trp) + 0.002 TRNA(Tyr) + 0.136 capacity pm_translation + 0.136 ADP + 0.0136 capacity pm_folding + macromolecule b3313 (P0ADY7) in the cytosol. production reaction for b3313 (µmol), no gene assigned.
- 0.001 N-Formylmethionyl-tRNA + 0.467 GTP + 0.702 H2O + 0.024 L-Alanyl-tRNA(Ala) + 0.009 L-Aspartyl-tRNA(Asp) + 0.016 L-Glutamyl-tRNA(Glu) + 0.005 L-Phenylalanyl-tRNA(Phe) + 0.019 Glycyl-tRNA(Gly) + 0.004 L-Histidyl-tRNA(His) + 0.018 L-Isoleucyl-tRNA(Ile) + 0.023 L-Lysine-tRNA (Lys) + 0.013 L-Leucyl-tRNA(Leu) + 0.005 L-Methionyl-tRNA (Met) + 0.007 L-Asparaginyl-tRNA(Asn) + 0.01 L-Prolyl-tRNA(Pro) + 0.009 L-Glutaminyl-tRNA(Gln) + 0.021 L-Arginyl-tRNA(Arg) + 0.009 L-Seryl-tRNA(Ser) + 0.011 L-Threonyl-tRNA(Thr) + 0.022 L-Valyl-tRNA(Val) + 0.004 L-Tryptophanyl-tRNA(Trp) + 0.004 L-Tyrosyl-tRNA(Tyr) + 0.233 ATP => 0.006 TRNA(Met) + 0.001 L-Methionine + 0.001 Formate + 0.467 GDP + 0.7 Phosphate + 0.934 H+ + 0.024 TRNA(Ala) + 0.009 TRNA(Asp) + 0.016 TRNA (Glu) + 0.005 TRNA(Phe) + 0.019 TRNA(Gly) + 0.004 TRNA(His) + 0.018 TRNA(Ile) + 0.023 TRNA(Lys) + 0.013 TRNA(Leu) + 0.007 TRNA Asn C10H17O10PR2 + 0.01 TRNA(Pro) + 0.009 TRNA(Gln) + 0.021 TRNA(Arg) + 0.009 TRNA(Ser) + 0.011 TRNA(Thr) + 0.022 TRNA(Val) + 0.004 TRNA(Trp) + 0.004 TRNA(Tyr) + 0.233 capacity pm_translation + 0.233 ADP + 0.0233 capacity pm_folding + macromolecule b3314 (P0A7V3) in the cytosol. production reaction for b3314 (µmol), no gene assigned.
- 0.001 N-Formylmethionyl-tRNA + 0.221 GTP + 0.333 H2O + 0.013 L-Alanyl-tRNA(Ala) + 0.009 L-Aspartyl-tRNA(Asp) + 0.004 L-Glutamyl-tRNA(Glu) + 0.001 L-Phenylalanyl-tRNA(Phe) + 0.004 Glycyl-tRNA(Gly) + 0.004 L-Histidyl-tRNA(His) + 0.009 L-Isoleucyl-tRNA(Ile) + 0.013 L-Lysine-tRNA (Lys) + 0.008 L-Leucyl-tRNA(Leu) + 0.003 L-Methionyl-tRNA (Met) + 0.003 L-Asparaginyl-tRNA(Asn) + 0.002 L-Prolyl-tRNA(Pro) + 0.002 L-Glutaminyl-tRNA(Gln) + 0.01 L-Arginyl-tRNA(Arg) + 0.007 L-Seryl-tRNA(Ser) + 0.006 L-Threonyl-tRNA(Thr) + 0.011 L-Valyl-tRNA(Val) + 0.001 L-Tyrosyl-tRNA(Tyr) + 0.11 ATP => 0.004 TRNA(Met) + 0.001 L-Methionine + 0.001 Formate + 0.221 GDP + 0.331 Phosphate + 0.442 H+ + 0.013 TRNA(Ala) + 0.009 TRNA(Asp) + 0.004 TRNA (Glu) + 0.001 TRNA(Phe) + 0.004 TRNA(Gly) + 0.004 TRNA(His) + 0.009 TRNA(Ile) + 0.013 TRNA(Lys) + 0.008 TRNA(Leu) + 0.003 TRNA Asn C10H17O10PR2 + 0.002 TRNA(Pro) + 0.002 TRNA(Gln) + 0.01 TRNA(Arg) + 0.007 TRNA(Ser) + 0.006 TRNA(Thr) + 0.011 TRNA(Val) + 0.001 TRNA(Tyr) + 0.11 capacity pm_translation + 0.11 ADP + 0.011 capacity pm_folding + macromolecule b3315 (P61175) in the cytosol. production reaction for b3315 (µmol), no gene assigned.
- 0.001 N-Formylmethionyl-tRNA + 0.185 GTP + 0.279 H2O + 0.006 L-Alanyl-tRNA(Ala) + 0.004 L-Aspartyl-tRNA(Asp) + 0.004 L-Glutamyl-tRNA(Glu) + 0.004 L-Phenylalanyl-tRNA(Phe) + 0.007 Glycyl-tRNA(Gly) + 0.005 L-Histidyl-tRNA(His) + 0.004 L-Isoleucyl-tRNA(Ile) + 0.013 L-Lysine-tRNA (Lys) + 0.007 L-Leucyl-tRNA(Leu) + 0.003 L-Methionyl-tRNA (Met) + 0.002 L-Asparaginyl-tRNA(Asn) + 0.006 L-Prolyl-tRNA(Pro) + 0.001 L-Glutaminyl-tRNA(Gln) + 0.007 L-Arginyl-tRNA(Arg) + 0.004 L-Seryl-tRNA(Ser) + 0.006 L-Threonyl-tRNA(Thr) + 0.007 L-Valyl-tRNA(Val) + 0.001 L-Tryptophanyl-tRNA(Trp) + 0.001 L-Tyrosyl-tRNA(Tyr) + 0.092 ATP => 0.004 TRNA(Met) + 0.001 L-Methionine + 0.001 Formate + 0.185 GDP + 0.277 Phosphate + 0.37 H+ + 0.006 TRNA(Ala) + 0.004 TRNA(Asp) + 0.004 TRNA (Glu) + 0.004 TRNA(Phe) + 0.007 TRNA(Gly) + 0.005 TRNA(His) + 0.004 TRNA(Ile) + 0.013 TRNA(Lys) + 0.007 TRNA(Leu) + 0.002 TRNA Asn C10H17O10PR2 + 0.006 TRNA(Pro) + 0.001 TRNA(Gln) + 0.007 TRNA(Arg) + 0.004 TRNA(Ser) + 0.006 TRNA(Thr) + 0.007 TRNA(Val) + 0.001 TRNA(Trp) + 0.001 TRNA(Tyr) + 0.092 capacity pm_translation + 0.092 ADP + 0.0092 capacity pm_folding + macromolecule b3316 (P0A7U3) in the cytosol. production reaction for b3316 (µmol), no gene assigned.
- 0.001 N-Formylmethionyl-tRNA + 0.547 GTP + 0.822 H2O + 0.021 L-Alanyl-tRNA(Ala) + 0.002 L-Cysteinyl-tRNA(Cys) + 0.01 L-Aspartyl-tRNA(Asp) + 0.011 L-Glutamyl-tRNA(Glu) + 0.004 L-Phenylalanyl-tRNA(Phe) + 0.034 Glycyl-tRNA(Gly) + 0.009 L-Histidyl-tRNA(His) + 0.011 L-Isoleucyl-tRNA(Ile) + 0.025 L-Lysine-tRNA (Lys) + 0.015 L-Leucyl-tRNA(Leu) + 0.006 L-Methionyl-tRNA (Met) + 0.015 L-Asparaginyl-tRNA(Asn) + 0.017 L-Prolyl-tRNA(Pro) + 0.006 L-Glutaminyl-tRNA(Gln) + 0.029 L-Arginyl-tRNA(Arg) + 0.01 L-Seryl-tRNA(Ser) + 0.014 L-Threonyl-tRNA(Thr) + 0.026 L-Valyl-tRNA(Val) + 0.002 L-Tryptophanyl-tRNA(Trp) + 0.006 L-Tyrosyl-tRNA(Tyr) + 0.273 ATP => 0.007 TRNA(Met) + 0.001 L-Methionine + 0.001 Formate + 0.547 GDP + 0.82 Phosphate + 1.094 H+ + 0.021 TRNA(Ala) + 0.002 TRNA(Cys) + 0.01 TRNA(Asp) + 0.011 TRNA (Glu) + 0.004 TRNA(Phe) + 0.034 TRNA(Gly) + 0.009 TRNA(His) + 0.011 TRNA(Ile) + 0.025 TRNA(Lys) + 0.015 TRNA(Leu) + 0.015 TRNA Asn C10H17O10PR2 + 0.017 TRNA(Pro) + 0.006 TRNA(Gln) + 0.029 TRNA(Arg) + 0.01 TRNA(Ser) + 0.014 TRNA(Thr) + 0.026 TRNA(Val) + 0.002 TRNA(Trp) + 0.006 TRNA(Tyr) + 0.273 capacity pm_translation + 0.273 ADP + 0.0273 capacity pm_folding + macromolecule b3317 (P60422) in the cytosol. production reaction for b3317 (µmol), no gene assigned.
- 0.001 N-Formylmethionyl-tRNA + 0.201 GTP + 0.303 H2O + 0.01 L-Alanyl-tRNA(Ala) + 0.003 L-Aspartyl-tRNA(Asp) + 0.01 L-Glutamyl-tRNA(Glu) + 0.002 L-Phenylalanyl-tRNA(Phe) + 0.006 Glycyl-tRNA(Gly) + 0.002 L-Histidyl-tRNA(His) + 0.004 L-Isoleucyl-tRNA(Ile) + 0.014 L-Lysine-tRNA (Lys) + 0.008 L-Leucyl-tRNA(Leu) + 0.002 L-Methionyl-tRNA (Met) + 0.003 L-Asparaginyl-tRNA(Asn) + 0.001 L-Prolyl-tRNA(Pro) + 0.003 L-Glutaminyl-tRNA(Gln) + 0.007 L-Arginyl-tRNA(Arg) + 0.004 L-Seryl-tRNA(Ser) + 0.005 L-Threonyl-tRNA(Thr) + 0.014 L-Valyl-tRNA(Val) + 0.001 L-Tryptophanyl-tRNA(Trp) + 0.001 L-Tyrosyl-tRNA(Tyr) + 0.1 ATP => 0.003 TRNA(Met) + 0.001 L-Methionine + 0.001 Formate + 0.201 GDP + 0.301 Phosphate + 0.402 H+ + 0.01 TRNA(Ala) + 0.003 TRNA(Asp) + 0.01 TRNA (Glu) + 0.002 TRNA(Phe) + 0.006 TRNA(Gly) + 0.002 TRNA(His) + 0.004 TRNA(Ile) + 0.014 TRNA(Lys) + 0.008 TRNA(Leu) + 0.003 TRNA Asn C10H17O10PR2 + 0.001 TRNA(Pro) + 0.003 TRNA(Gln) + 0.007 TRNA(Arg) + 0.004 TRNA(Ser) + 0.005 TRNA(Thr) + 0.014 TRNA(Val) + 0.001 TRNA(Trp) + 0.001 TRNA(Tyr) + 0.1 capacity pm_translation + 0.1 ADP + 0.01 capacity pm_folding + macromolecule b3318 (P0ADZ0) in the cytosol. production reaction for b3318 (µmol), no gene assigned.
- 0.001 N-Formylmethionyl-tRNA + 0.403 GTP + 0.606 H2O + 0.023 L-Alanyl-tRNA(Ala) + 0.012 L-Aspartyl-tRNA(Asp) + 0.012 L-Glutamyl-tRNA(Glu) + 0.006 L-Phenylalanyl-tRNA(Phe) + 0.013 Glycyl-tRNA(Gly) + 0.003 L-Histidyl-tRNA(His) + 0.008 L-Isoleucyl-tRNA(Ile) + 0.018 L-Lysine-tRNA (Lys) + 0.019 L-Leucyl-tRNA(Leu) + 0.005 L-Methionyl-tRNA (Met) + 0.004 L-Asparaginyl-tRNA(Asn) + 0.005 L-Prolyl-tRNA(Pro) + 0.01 L-Glutaminyl-tRNA(Gln) + 0.014 L-Arginyl-tRNA(Arg) + 0.012 L-Seryl-tRNA(Ser) + 0.012 L-Threonyl-tRNA(Thr) + 0.021 L-Valyl-tRNA(Val) + 0.002 L-Tryptophanyl-tRNA(Trp) + 0.002 L-Tyrosyl-tRNA(Tyr) + 0.201 ATP => 0.006 TRNA(Met) + 0.001 L-Methionine + 0.001 Formate + 0.403 GDP + 0.604 Phosphate + 0.806 H+ + 0.023 TRNA(Ala) + 0.012 TRNA(Asp) + 0.012 TRNA (Glu) + 0.006 TRNA(Phe) + 0.013 TRNA(Gly) + 0.003 TRNA(His) + 0.008 TRNA(Ile) + 0.018 TRNA(Lys) + 0.019 TRNA(Leu) + 0.004 TRNA Asn C10H17O10PR2 + 0.005 TRNA(Pro) + 0.01 TRNA(Gln) + 0.014 TRNA(Arg) + 0.012 TRNA(Ser) + 0.012 TRNA(Thr) + 0.021 TRNA(Val) + 0.002 TRNA(Trp) + 0.002 TRNA(Tyr) + 0.201 capacity pm_translation + 0.201 ADP + 0.0201 capacity pm_folding + macromolecule b3319 (P60723) in the cytosol. production reaction for b3319 (µmol), no gene assigned.
- 0.001 N-Formylmethionyl-tRNA + 0.419 GTP + 0.63 H2O + 0.019 L-Alanyl-tRNA(Ala) + 0.009 L-Aspartyl-tRNA(Asp) + 0.012 L-Glutamyl-tRNA(Glu) + 0.008 L-Phenylalanyl-tRNA(Phe) + 0.026 Glycyl-tRNA(Gly) + 0.003 L-Histidyl-tRNA(His) + 0.008 L-Isoleucyl-tRNA(Ile) + 0.019 L-Lysine-tRNA (Lys) + 0.011 L-Leucyl-tRNA(Leu) + 0.004 L-Methionyl-tRNA (Met) + 0.008 L-Asparaginyl-tRNA(Asn) + 0.006 L-Prolyl-tRNA(Pro) + 0.008 L-Glutaminyl-tRNA(Gln) + 0.012 L-Arginyl-tRNA(Arg) + 0.009 L-Seryl-tRNA(Ser) + 0.016 L-Threonyl-tRNA(Thr) + 0.028 L-Valyl-tRNA(Val) + 0.002 L-Tryptophanyl-tRNA(Trp) + 0.001 L-Tyrosyl-tRNA(Tyr) + 0.209 ATP => 0.005 TRNA(Met) + 0.001 L-Methionine + 0.001 Formate + 0.419 GDP + 0.628 Phosphate + 0.838 H+ + 0.019 TRNA(Ala) + 0.009 TRNA(Asp) + 0.012 TRNA (Glu) + 0.008 TRNA(Phe) + 0.026 TRNA(Gly) + 0.003 TRNA(His) + 0.008 TRNA(Ile) + 0.019 TRNA(Lys) + 0.011 TRNA(Leu) + 0.008 TRNA Asn C10H17O10PR2 + 0.006 TRNA(Pro) + 0.008 TRNA(Gln) + 0.012 TRNA(Arg) + 0.009 TRNA(Ser) + 0.016 TRNA(Thr) + 0.028 TRNA(Val) + 0.002 TRNA(Trp) + 0.001 TRNA(Tyr) + 0.209 capacity pm_translation + 0.209 ADP + 0.0209 capacity pm_folding + macromolecule b3320 (P60438) in the cytosol. production reaction for b3320 (µmol), no gene assigned.
- 0.001 N-Formylmethionyl-tRNA + 0.207 GTP + 0.312 H2O + 0.009 L-Alanyl-tRNA(Ala) + 0.008 L-Aspartyl-tRNA(Asp) + 0.006 L-Glutamyl-tRNA(Glu) + 0.002 L-Phenylalanyl-tRNA(Phe) + 0.004 Glycyl-tRNA(Gly) + 0.003 L-Histidyl-tRNA(His) + 0.009 L-Isoleucyl-tRNA(Ile) + 0.005 L-Lysine-tRNA (Lys) + 0.01 L-Leucyl-tRNA(Leu) + 0.002 L-Methionyl-tRNA (Met) + 0.002 L-Asparaginyl-tRNA(Asn) + 0.005 L-Prolyl-tRNA(Pro) + 0.006 L-Glutaminyl-tRNA(Gln) + 0.012 L-Arginyl-tRNA(Arg) + 0.002 L-Seryl-tRNA(Ser) + 0.008 L-Threonyl-tRNA(Thr) + 0.009 L-Valyl-tRNA(Val) + 0.001 L-Tyrosyl-tRNA(Tyr) + 0.103 ATP => 0.003 TRNA(Met) + 0.001 L-Methionine + 0.001 Formate + 0.207 GDP + 0.31 Phosphate + 0.414 H+ + 0.009 TRNA(Ala) + 0.008 TRNA(Asp) + 0.006 TRNA (Glu) + 0.002 TRNA(Phe) + 0.004 TRNA(Gly) + 0.003 TRNA(His) + 0.009 TRNA(Ile) + 0.005 TRNA(Lys) + 0.01 TRNA(Leu) + 0.002 TRNA Asn C10H17O10PR2 + 0.005 TRNA(Pro) + 0.006 TRNA(Gln) + 0.012 TRNA(Arg) + 0.002 TRNA(Ser) + 0.008 TRNA(Thr) + 0.009 TRNA(Val) + 0.001 TRNA(Tyr) + 0.103 capacity pm_translation + 0.103 ADP + 0.0103 capacity pm_folding + macromolecule b3321 (P0A7R5) in the cytosol. production reaction for b3321 (µmol), no gene assigned.
- 0.001 N-Formylmethionyl-tRNA + 0.789 GTP + 1.185 H2O + 0.027 L-Alanyl-tRNA(Ala) + 0.003 L-Cysteinyl-tRNA(Cys) + 0.024 L-Aspartyl-tRNA(Asp) + 0.037 L-Glutamyl-tRNA(Glu) + 0.014 L-Phenylalanyl-tRNA(Phe) + 0.041 Glycyl-tRNA(Gly) + 0.011 L-Histidyl-tRNA(His) + 0.029 L-Isoleucyl-tRNA(Ile) + 0.023 L-Lysine-tRNA (Lys) + 0.028 L-Leucyl-tRNA(Leu) + 0.011 L-Methionyl-tRNA (Met) + 0.007 L-Asparaginyl-tRNA(Asn) + 0.02 L-Prolyl-tRNA(Pro) + 0.008 L-Glutaminyl-tRNA(Gln) + 0.023 L-Arginyl-tRNA(Arg) + 0.01 L-Seryl-tRNA(Ser) + 0.03 L-Threonyl-tRNA(Thr) + 0.037 L-Valyl-tRNA(Val) + 0.001 L-Tryptophanyl-tRNA(Trp) + 0.01 L-Tyrosyl-tRNA(Tyr) + 0.394 ATP => 0.012 TRNA(Met) + 0.001 L-Methionine + 0.001 Formate + 0.789 GDP + 1.183 Phosphate + 1.578 H+ + 0.027 TRNA(Ala) + 0.003 TRNA(Cys) + 0.024 TRNA(Asp) + 0.037 TRNA (Glu) + 0.014 TRNA(Phe) + 0.041 TRNA(Gly) + 0.011 TRNA(His) + 0.029 TRNA(Ile) + 0.023 TRNA(Lys) + 0.028 TRNA(Leu) + 0.007 TRNA Asn C10H17O10PR2 + 0.02 TRNA(Pro) + 0.008 TRNA(Gln) + 0.023 TRNA(Arg) + 0.01 TRNA(Ser) + 0.03 TRNA(Thr) + 0.037 TRNA(Val) + 0.001 TRNA(Trp) + 0.01 TRNA(Tyr) + 0.394 capacity pm_translation + 0.394 ADP + 0.0394 capacity pm_folding + macromolecule b3339 (P0CE47) in the cytosol. production reaction for b3339 (µmol), no gene assigned.
- 0.001 N-Formylmethionyl-tRNA + 1.409 GTP + 2.115 H2O + 0.067 L-Alanyl-tRNA(Ala) + 0.003 L-Cysteinyl-tRNA(Cys) + 0.042 L-Aspartyl-tRNA(Asp) + 0.062 L-Glutamyl-tRNA(Glu) + 0.024 L-Phenylalanyl-tRNA(Phe) + 0.059 Glycyl-tRNA(Gly) + 0.015 L-Histidyl-tRNA(His) + 0.05 L-Isoleucyl-tRNA(Ile) + 0.044 L-Lysine-tRNA (Lys) + 0.043 L-Leucyl-tRNA(Leu) + 0.023 L-Methionyl-tRNA (Met) + 0.027 L-Asparaginyl-tRNA(Asn) + 0.033 L-Prolyl-tRNA(Pro) + 0.024 L-Glutaminyl-tRNA(Gln) + 0.036 L-Arginyl-tRNA(Arg) + 0.029 L-Seryl-tRNA(Ser) + 0.038 L-Threonyl-tRNA(Thr) + 0.06 L-Valyl-tRNA(Val) + 0.006 L-Tryptophanyl-tRNA(Trp) + 0.019 L-Tyrosyl-tRNA(Tyr) + 0.704 ATP => 0.024 TRNA(Met) + 0.001 L-Methionine + 0.001 Formate + 1.409 GDP + 2.113 Phosphate + 2.818 H+ + 0.067 TRNA(Ala) + 0.003 TRNA(Cys) + 0.042 TRNA(Asp) + 0.062 TRNA (Glu) + 0.024 TRNA(Phe) + 0.059 TRNA(Gly) + 0.015 TRNA(His) + 0.05 TRNA(Ile) + 0.044 TRNA(Lys) + 0.043 TRNA(Leu) + 0.027 TRNA Asn C10H17O10PR2 + 0.033 TRNA(Pro) + 0.024 TRNA(Gln) + 0.036 TRNA(Arg) + 0.029 TRNA(Ser) + 0.038 TRNA(Thr) + 0.06 TRNA(Val) + 0.006 TRNA(Trp) + 0.019 TRNA(Tyr) + 0.704 capacity pm_translation + 0.704 ADP + 0.0704 capacity pm_folding + macromolecule b3340 (P0A6M8) in the cytosol. production reaction for b3340 (µmol), no gene assigned.
- 0.001 N-Formylmethionyl-tRNA + 0.359 GTP + 0.54 H2O + 0.022 L-Alanyl-tRNA(Ala) + 0.005 L-Aspartyl-tRNA(Asp) + 0.014 L-Glutamyl-tRNA(Glu) + 0.005 L-Phenylalanyl-tRNA(Phe) + 0.01 Glycyl-tRNA(Gly) + 0.003 L-Histidyl-tRNA(His) + 0.005 L-Isoleucyl-tRNA(Ile) + 0.014 L-Lysine-tRNA (Lys) + 0.016 L-Leucyl-tRNA(Leu) + 0.005 L-Methionyl-tRNA (Met) + 0.007 L-Asparaginyl-tRNA(Asn) + 0.007 L-Prolyl-tRNA(Pro) + 0.005 L-Glutaminyl-tRNA(Gln) + 0.019 L-Arginyl-tRNA(Arg) + 0.015 L-Seryl-tRNA(Ser) + 0.005 L-Threonyl-tRNA(Thr) + 0.016 L-Valyl-tRNA(Val) + 0.002 L-Tryptophanyl-tRNA(Trp) + 0.004 L-Tyrosyl-tRNA(Tyr) + 0.179 ATP => 0.006 TRNA(Met) + 0.001 L-Methionine + 0.001 Formate + 0.359 GDP + 0.538 Phosphate + 0.718 H+ + 0.022 TRNA(Ala) + 0.005 TRNA(Asp) + 0.014 TRNA (Glu) + 0.005 TRNA(Phe) + 0.01 TRNA(Gly) + 0.003 TRNA(His) + 0.005 TRNA(Ile) + 0.014 TRNA(Lys) + 0.016 TRNA(Leu) + 0.007 TRNA Asn C10H17O10PR2 + 0.007 TRNA(Pro) + 0.005 TRNA(Gln) + 0.019 TRNA(Arg) + 0.015 TRNA(Ser) + 0.005 TRNA(Thr) + 0.016 TRNA(Val) + 0.002 TRNA(Trp) + 0.004 TRNA(Tyr) + 0.179 capacity pm_translation + 0.179 ADP + 0.0179 capacity pm_folding + macromolecule b3341 (P02359) in the cytosol. production reaction for b3341 (µmol), no gene assigned.
- 0.001 N-Formylmethionyl-tRNA + 0.249 GTP + 0.375 H2O + 0.009 L-Alanyl-tRNA(Ala) + 0.004 L-Cysteinyl-tRNA(Cys) + 0.003 L-Aspartyl-tRNA(Asp) + 0.004 L-Glutamyl-tRNA(Glu) + 0.001 L-Phenylalanyl-tRNA(Phe) + 0.011 Glycyl-tRNA(Gly) + 0.003 L-Histidyl-tRNA(His) + 0.003 L-Isoleucyl-tRNA(Ile) + 0.013 L-Lysine-tRNA (Lys) + 0.008 L-Leucyl-tRNA(Leu) + 0.001 L-Methionyl-tRNA (Met) + 0.005 L-Asparaginyl-tRNA(Asn) + 0.007 L-Prolyl-tRNA(Pro) + 0.004 L-Glutaminyl-tRNA(Gln) + 0.015 L-Arginyl-tRNA(Arg) + 0.006 L-Seryl-tRNA(Ser) + 0.008 L-Threonyl-tRNA(Thr) + 0.015 L-Valyl-tRNA(Val) + 0.004 L-Tyrosyl-tRNA(Tyr) + 0.124 ATP => 0.002 TRNA(Met) + 0.001 L-Methionine + 0.001 Formate + 0.249 GDP + 0.373 Phosphate + 0.498 H+ + 0.009 TRNA(Ala) + 0.004 TRNA(Cys) + 0.003 TRNA(Asp) + 0.004 TRNA (Glu) + 0.001 TRNA(Phe) + 0.011 TRNA(Gly) + 0.003 TRNA(His) + 0.003 TRNA(Ile) + 0.013 TRNA(Lys) + 0.008 TRNA(Leu) + 0.005 TRNA Asn C10H17O10PR2 + 0.007 TRNA(Pro) + 0.004 TRNA(Gln) + 0.015 TRNA(Arg) + 0.006 TRNA(Ser) + 0.008 TRNA(Thr) + 0.015 TRNA(Val) + 0.004 TRNA(Tyr) + 0.124 capacity pm_translation + 0.124 ADP + 0.0124 capacity pm_folding + macromolecule b3342 (P0A7S3) in the cytosol. production reaction for b3342 (µmol), no gene assigned.
- 0.001 N-Formylmethionyl-tRNA [cytosol] + 1.203 GTP [cytosol] + 1.806 H2O [cytosol] + 0.059 L-Alanyl-tRNA(Ala) [cytosol] + 0.002 L-Cysteinyl-tRNA(Cys) [cytosol] + 0.022 L-Aspartyl-tRNA(Asp) [cytosol] + 0.037 L-Glutamyl-tRNA(Glu) [cytosol] + 0.035 L-Phenylalanyl-tRNA(Phe) [cytosol] + 0.052 Glycyl-tRNA(Gly) [cytosol] + 0.012 L-Histidyl-tRNA(His) [cytosol] + 0.028 L-Isoleucyl-tRNA(Ile) [cytosol] + 0.015 L-Lysine-tRNA (Lys) [cytosol] + 0.097 L-Leucyl-tRNA(Leu) [cytosol] + 0.027 L-Methionyl-tRNA (Met) [cytosol] + 0.008 L-Asparaginyl-tRNA(Asn) [cytosol] + 0.015 L-Prolyl-tRNA(Pro) [cytosol] + 0.027 L-Glutaminyl-tRNA(Gln) [cytosol] + 0.038 L-Arginyl-tRNA(Arg) [cytosol] + 0.035 L-Seryl-tRNA(Ser) [cytosol] + 0.021 L-Threonyl-tRNA(Thr) [cytosol] + 0.053 L-Valyl-tRNA(Val) [cytosol] + 0.008 L-Tryptophanyl-tRNA(Trp) [cytosol] + 0.01 L-Tyrosyl-tRNA(Tyr) [cytosol] + 0.601 ATP [cytosol] => 0.028 TRNA(Met) [cytosol] + 0.001 L-Methionine [cytosol] + 0.001 Formate [cytosol] + 1.203 GDP [cytosol] + 1.804 Phosphate [cytosol] + 2.406 H+ [cytosol] + 0.059 TRNA(Ala) [cytosol] + 0.002 TRNA(Cys) [cytosol] + 0.022 TRNA(Asp) [cytosol] + 0.037 TRNA (Glu) [cytosol] + 0.035 TRNA(Phe) [cytosol] + 0.052 TRNA(Gly) [cytosol] + 0.012 TRNA(His) [cytosol] + 0.028 TRNA(Ile) [cytosol] + 0.015 TRNA(Lys) [cytosol] + 0.097 TRNA(Leu) [cytosol] + 0.008 TRNA Asn C10H17O10PR2 [cytosol] + 0.015 TRNA(Pro) [cytosol] + 0.027 TRNA(Gln) [cytosol] + 0.038 TRNA(Arg) [cytosol] + 0.035 TRNA(Ser) [cytosol] + 0.021 TRNA(Thr) [cytosol] + 0.053 TRNA(Val) [cytosol] + 0.008 TRNA(Trp) [cytosol] + 0.01 TRNA(Tyr) [cytosol] + 0.601 capacity pm_translation [cytosol] + 0.601 ADP [cytosol] + 0.0601 capacity pm_folding [cytosol] + macromolecule b3350 (P45522) [inner membrane]. production reaction for b3350 (µmol), no gene assigned.
- macromolecule b3350 (P45522) [inner membrane] + 15.84 fwd efficiency Kt3pp_iso4_enzyme [cytosol] => 0.601 compartment density for im [inner membrane] + 0.601 compartment density for cell [cell]. Kt3pp_iso4_enzyme concentration (µmol), encoded by kefB.
- 0.001 N-Formylmethionyl-tRNA + 0.813 GTP + 1.221 H2O + 0.051 L-Alanyl-tRNA(Ala) + 0.006 L-Cysteinyl-tRNA(Cys) + 0.022 L-Aspartyl-tRNA(Asp) + 0.022 L-Glutamyl-tRNA(Glu) + 0.024 L-Phenylalanyl-tRNA(Phe) + 0.04 Glycyl-tRNA(Gly) + 0.016 L-Histidyl-tRNA(His) + 0.024 L-Isoleucyl-tRNA(Ile) + 0.016 L-Lysine-tRNA (Lys) + 0.029 L-Leucyl-tRNA(Leu) + 0.01 L-Methionyl-tRNA (Met) + 0.01 L-Asparaginyl-tRNA(Asn) + 0.02 L-Prolyl-tRNA(Pro) + 0.018 L-Glutaminyl-tRNA(Gln) + 0.017 L-Arginyl-tRNA(Arg) + 0.014 L-Seryl-tRNA(Ser) + 0.022 L-Threonyl-tRNA(Thr) + 0.033 L-Valyl-tRNA(Val) + 0.002 L-Tryptophanyl-tRNA(Trp) + 0.01 L-Tyrosyl-tRNA(Tyr) + 0.001 Pyridoxal 5'-phosphate + 0.406 ATP => 0.011 TRNA(Met) + 0.001 L-Methionine + 0.001 Formate + 0.813 GDP + 1.219 Phosphate + 1.626 H+ + 0.051 TRNA(Ala) + 0.006 TRNA(Cys) + 0.022 TRNA(Asp) + 0.022 TRNA (Glu) + 0.024 TRNA(Phe) + 0.04 TRNA(Gly) + 0.016 TRNA(His) + 0.024 TRNA(Ile) + 0.016 TRNA(Lys) + 0.029 TRNA(Leu) + 0.01 TRNA Asn C10H17O10PR2 + 0.02 TRNA(Pro) + 0.018 TRNA(Gln) + 0.017 TRNA(Arg) + 0.014 TRNA(Ser) + 0.022 TRNA(Thr) + 0.033 TRNA(Val) + 0.002 TRNA(Trp) + 0.01 TRNA(Tyr) + 0.406 capacity pm_translation + 0.406 ADP + 0.0406 capacity pm_folding + macromolecule b3359 (P18335) in the cytosol. production reaction for b3359 (µmol), no gene assigned.
- 2 macromolecule b3359 (P18335) [cytosol] + 11.589 fwd efficiency ACOTA_iso4_enzyme [cytosol] + 22.5387 rev efficiency ACOTA_iso4_enzyme [cytosol] => 0.812 compartment density for c [cytosol] + 0.812 compartment density for cell [cell]. ACOTA_iso4_enzyme concentration (µmol), encoded by argD.
- 2 macromolecule b3359 (P18335) [cytosol] + 19.4614 fwd efficiency SDPTA_iso5_enzyme [cytosol] + 19.4614 rev efficiency SDPTA_iso5_enzyme [cytosol] => 0.812 compartment density for c [cytosol] + 0.812 compartment density for cell [cell]. SDPTA_iso5_enzyme concentration (µmol), encoded by argD.
- 0.001 N-Formylmethionyl-tRNA + 0.375 GTP + 0.564 H2O + 0.015 L-Alanyl-tRNA(Ala) + 0.004 L-Cysteinyl-tRNA(Cys) + 0.011 L-Aspartyl-tRNA(Asp) + 0.009 L-Glutamyl-tRNA(Glu) + 0.007 L-Phenylalanyl-tRNA(Phe) + 0.015 Glycyl-tRNA(Gly) + 0.009 L-Histidyl-tRNA(His) + 0.012 L-Isoleucyl-tRNA(Ile) + 0.006 L-Lysine-tRNA (Lys) + 0.021 L-Leucyl-tRNA(Leu) + 0.004 L-Methionyl-tRNA (Met) + 0.006 L-Asparaginyl-tRNA(Asn) + 0.01 L-Prolyl-tRNA(Pro) + 0.008 L-Glutaminyl-tRNA(Gln) + 0.01 L-Arginyl-tRNA(Arg) + 0.009 L-Seryl-tRNA(Ser) + 0.009 L-Threonyl-tRNA(Thr) + 0.014 L-Valyl-tRNA(Val) + 0.003 L-Tryptophanyl-tRNA(Trp) + 0.005 L-Tyrosyl-tRNA(Tyr) + 0.187 ATP => 0.005 TRNA(Met) + 0.001 L-Methionine + 0.001 Formate + 0.375 GDP + 0.562 Phosphate + 0.75 H+ + 0.015 TRNA(Ala) + 0.004 TRNA(Cys) + 0.011 TRNA(Asp) + 0.009 TRNA (Glu) + 0.007 TRNA(Phe) + 0.015 TRNA(Gly) + 0.009 TRNA(His) + 0.012 TRNA(Ile) + 0.006 TRNA(Lys) + 0.021 TRNA(Leu) + 0.006 TRNA Asn C10H17O10PR2 + 0.01 TRNA(Pro) + 0.008 TRNA(Gln) + 0.01 TRNA(Arg) + 0.009 TRNA(Ser) + 0.009 TRNA(Thr) + 0.014 TRNA(Val) + 0.003 TRNA(Trp) + 0.005 TRNA(Tyr) + 0.187 capacity pm_translation + 0.187 ADP + 0.0187 capacity pm_folding + macromolecule b3360 (P00903) in the cytosol. production reaction for b3360 (µmol), no gene assigned.
- 0.001 N-Formylmethionyl-tRNA + 1.695 GTP + 2.544 H2O + 0.069 L-Alanyl-tRNA(Ala) + 0.021 L-Cysteinyl-tRNA(Cys) + 0.048 L-Aspartyl-tRNA(Asp) + 0.065 L-Glutamyl-tRNA(Glu) + 0.026 L-Phenylalanyl-tRNA(Phe) + 0.08 Glycyl-tRNA(Gly) + 0.022 L-Histidyl-tRNA(His) + 0.057 L-Isoleucyl-tRNA(Ile) + 0.048 L-Lysine-tRNA (Lys) + 0.078 L-Leucyl-tRNA(Leu) + 0.018 L-Methionyl-tRNA (Met) + 0.033 L-Asparaginyl-tRNA(Asn) + 0.032 L-Prolyl-tRNA(Pro) + 0.023 L-Glutaminyl-tRNA(Gln) + 0.048 L-Arginyl-tRNA(Arg) + 0.044 L-Seryl-tRNA(Ser) + 0.045 L-Threonyl-tRNA(Thr) + 0.057 L-Valyl-tRNA(Val) + 0.008 L-Tryptophanyl-tRNA(Trp) + 0.025 L-Tyrosyl-tRNA(Tyr) + 0.001 Siroheme + 0.001 [2Fe-2S] iron-sulfur cluster + 0.001 [4Fe-4S] iron-sulfur cluster + 0.001 FAD + 0.847 ATP => 0.019 TRNA(Met) + 0.001 L-Methionine + 0.001 Formate + 1.695 GDP + 2.542 Phosphate + 3.39 H+ + 0.069 TRNA(Ala) + 0.021 TRNA(Cys) + 0.048 TRNA(Asp) + 0.065 TRNA (Glu) + 0.026 TRNA(Phe) + 0.08 TRNA(Gly) + 0.022 TRNA(His) + 0.057 TRNA(Ile) + 0.048 TRNA(Lys) + 0.078 TRNA(Leu) + 0.033 TRNA Asn C10H17O10PR2 + 0.032 TRNA(Pro) + 0.023 TRNA(Gln) + 0.048 TRNA(Arg) + 0.044 TRNA(Ser) + 0.045 TRNA(Thr) + 0.057 TRNA(Val) + 0.008 TRNA(Trp) + 0.025 TRNA(Tyr) + 0.847 capacity pm_translation + 0.847 ADP + 0.0847 capacity pm_folding + macromolecule b3365 (P08201) in the cytosol. production reaction for b3365 (µmol), no gene assigned.
- macromolecule b3365 (P08201) [cytosol] + macromolecule b3366 (P0A9I8) [cytosol] + 14.6045 fwd efficiency NTRIR2x_enzyme [cytosol] => 0.955 compartment density for c [cytosol] + 0.955 compartment density for cell [cell]. NTRIR2x_enzyme concentration (µmol), encoded by nirB and nirD.
- 0.001 N-Formylmethionyl-tRNA + 0.217 GTP + 0.327 H2O + 0.006 L-Alanyl-tRNA(Ala) + 0.003 L-Cysteinyl-tRNA(Cys) + 0.009 L-Aspartyl-tRNA(Asp) + 0.008 L-Glutamyl-tRNA(Glu) + 0.006 L-Phenylalanyl-tRNA(Phe) + 0.007 Glycyl-tRNA(Gly) + 0.003 L-Histidyl-tRNA(His) + 0.007 L-Isoleucyl-tRNA(Ile) + 0.006 L-Lysine-tRNA (Lys) + 0.01 L-Leucyl-tRNA(Leu) + 0.002 L-Methionyl-tRNA (Met) + 0.001 L-Asparaginyl-tRNA(Asn) + 0.004 L-Prolyl-tRNA(Pro) + 0.007 L-Glutaminyl-tRNA(Gln) + 0.006 L-Arginyl-tRNA(Arg) + 0.009 L-Seryl-tRNA(Ser) + 0.001 L-Threonyl-tRNA(Thr) + 0.009 L-Valyl-tRNA(Val) + 0.002 L-Tryptophanyl-tRNA(Trp) + 0.002 L-Tyrosyl-tRNA(Tyr) + 0.108 ATP => 0.003 TRNA(Met) + 0.001 L-Methionine + 0.001 Formate + 0.217 GDP + 0.325 Phosphate + 0.434 H+ + 0.006 TRNA(Ala) + 0.003 TRNA(Cys) + 0.009 TRNA(Asp) + 0.008 TRNA (Glu) + 0.006 TRNA(Phe) + 0.007 TRNA(Gly) + 0.003 TRNA(His) + 0.007 TRNA(Ile) + 0.006 TRNA(Lys) + 0.01 TRNA(Leu) + 0.001 TRNA Asn C10H17O10PR2 + 0.004 TRNA(Pro) + 0.007 TRNA(Gln) + 0.006 TRNA(Arg) + 0.009 TRNA(Ser) + 0.001 TRNA(Thr) + 0.009 TRNA(Val) + 0.002 TRNA(Trp) + 0.002 TRNA(Tyr) + 0.108 capacity pm_translation + 0.108 ADP + 0.0108 capacity pm_folding + macromolecule b3366 (P0A9I8) in the cytosol. production reaction for b3366 (µmol), no gene assigned.
- 0.001 N-Formylmethionyl-tRNA [cytosol] + 0.537 GTP [cytosol] + 0.807 H2O [cytosol] + 0.037 L-Alanyl-tRNA(Ala) [cytosol] + 0.004 L-Cysteinyl-tRNA(Cys) [cytosol] + 0.004 L-Aspartyl-tRNA(Asp) [cytosol] + 0.005 L-Glutamyl-tRNA(Glu) [cytosol] + 0.016 L-Phenylalanyl-tRNA(Phe) [cytosol] + 0.028 Glycyl-tRNA(Gly) [cytosol] + 0.006 L-Histidyl-tRNA(His) [cytosol] + 0.017 L-Isoleucyl-tRNA(Ile) [cytosol] + 0.007 L-Lysine-tRNA (Lys) [cytosol] + 0.034 L-Leucyl-tRNA(Leu) [cytosol] + 0.01 L-Methionyl-tRNA (Met) [cytosol] + 0.013 L-Asparaginyl-tRNA(Asn) [cytosol] + 0.008 L-Prolyl-tRNA(Pro) [cytosol] + 0.003 L-Glutaminyl-tRNA(Gln) [cytosol] + 0.005 L-Arginyl-tRNA(Arg) [cytosol] + 0.017 L-Seryl-tRNA(Ser) [cytosol] + 0.02 L-Threonyl-tRNA(Thr) [cytosol] + 0.017 L-Valyl-tRNA(Val) [cytosol] + 0.011 L-Tryptophanyl-tRNA(Trp) [cytosol] + 0.006 L-Tyrosyl-tRNA(Tyr) [cytosol] + 0.268 ATP [cytosol] => 0.011 TRNA(Met) [cytosol] + 0.001 L-Methionine [cytosol] + 0.001 Formate [cytosol] + 0.537 GDP [cytosol] + 0.805 Phosphate [cytosol] + 1.074 H+ [cytosol] + 0.037 TRNA(Ala) [cytosol] + 0.004 TRNA(Cys) [cytosol] + 0.004 TRNA(Asp) [cytosol] + 0.005 TRNA (Glu) [cytosol] + 0.016 TRNA(Phe) [cytosol] + 0.028 TRNA(Gly) [cytosol] + 0.006 TRNA(His) [cytosol] + 0.017 TRNA(Ile) [cytosol] + 0.007 TRNA(Lys) [cytosol] + 0.034 TRNA(Leu) [cytosol] + 0.013 TRNA Asn C10H17O10PR2 [cytosol] + 0.008 TRNA(Pro) [cytosol] + 0.003 TRNA(Gln) [cytosol] + 0.005 TRNA(Arg) [cytosol] + 0.017 TRNA(Ser) [cytosol] + 0.02 TRNA(Thr) [cytosol] + 0.017 TRNA(Val) [cytosol] + 0.011 TRNA(Trp) [cytosol] + 0.006 TRNA(Tyr) [cytosol] + 0.268 capacity pm_translation [cytosol] + 0.268 ADP [cytosol] + 0.0268 capacity pm_folding [cytosol] + macromolecule b3367 (P0AC26) [inner membrane]. production reaction for b3367 (µmol), no gene assigned.
- macromolecule b3367 (P0AC26) [inner membrane] + 15.84 fwd efficiency NO2t2rpp_iso2_enzyme [cytosol] + 15.84 rev efficiency NO2t2rpp_iso2_enzyme [cytosol] => 0.268 compartment density for im [inner membrane] + 0.268 compartment density for cell [cell]. NO2t2rpp_iso2_enzyme concentration (µmol), encoded by nirC.
- 0.001 N-Formylmethionyl-tRNA + 0.915 GTP + 1.374 H2O + 0.045 L-Alanyl-tRNA(Ala) + 0.007 L-Cysteinyl-tRNA(Cys) + 0.028 L-Aspartyl-tRNA(Asp) + 0.026 L-Glutamyl-tRNA(Glu) + 0.015 L-Phenylalanyl-tRNA(Phe) + 0.041 Glycyl-tRNA(Gly) + 0.008 L-Histidyl-tRNA(His) + 0.026 L-Isoleucyl-tRNA(Ile) + 0.016 L-Lysine-tRNA (Lys) + 0.055 L-Leucyl-tRNA(Leu) + 0.01 L-Methionyl-tRNA (Met) + 0.016 L-Asparaginyl-tRNA(Asn) + 0.018 L-Prolyl-tRNA(Pro) + 0.026 L-Glutaminyl-tRNA(Gln) + 0.032 L-Arginyl-tRNA(Arg) + 0.019 L-Seryl-tRNA(Ser) + 0.022 L-Threonyl-tRNA(Thr) + 0.036 L-Valyl-tRNA(Val) + 0.005 L-Tryptophanyl-tRNA(Trp) + 0.006 L-Tyrosyl-tRNA(Tyr) + 0.457 ATP => 0.011 TRNA(Met) + 0.001 L-Methionine + 0.001 Formate + 0.915 GDP + 1.372 Phosphate + 1.83 H+ + 0.045 TRNA(Ala) + 0.007 TRNA(Cys) + 0.028 TRNA(Asp) + 0.026 TRNA (Glu) + 0.015 TRNA(Phe) + 0.041 TRNA(Gly) + 0.008 TRNA(His) + 0.026 TRNA(Ile) + 0.016 TRNA(Lys) + 0.055 TRNA(Leu) + 0.016 TRNA Asn C10H17O10PR2 + 0.018 TRNA(Pro) + 0.026 TRNA(Gln) + 0.032 TRNA(Arg) + 0.019 TRNA(Ser) + 0.022 TRNA(Thr) + 0.036 TRNA(Val) + 0.005 TRNA(Trp) + 0.006 TRNA(Tyr) + 0.457 capacity pm_translation + 0.457 ADP + 0.0457 capacity pm_folding + macromolecule b3368 (P0AEA8) in the cytosol. production reaction for b3368 (µmol), no gene assigned.
- 2 macromolecule b3368 (P0AEA8) [cytosol] + 3.76992 fwd efficiency SHCHF_enzyme [cytosol] => 0.914 compartment density for c [cytosol] + 0.914 compartment density for cell [cell]. SHCHF_enzyme concentration (µmol), encoded by cysG.
- 2 macromolecule b3368 (P0AEA8) [cytosol] + 2.88288 fwd efficiency UPP3MT_enzyme [cytosol] => 0.914 compartment density for c [cytosol] + 0.914 compartment density for cell [cell]. UPP3MT_enzyme concentration (µmol), encoded by cysG.
- 2 macromolecule b3368 (P0AEA8) [cytosol] + 3.83328 fwd efficiency SHCHD2_enzyme [cytosol] => 0.914 compartment density for c [cytosol] + 0.914 compartment density for cell [cell]. SHCHD2_enzyme concentration (µmol), encoded by cysG.
- 0.001 N-Formylmethionyl-tRNA [cytosol] + 0.891 GTP [cytosol] + 1.338 H2O [cytosol] + 0.054 L-Alanyl-tRNA(Ala) [cytosol] + 0.008 L-Cysteinyl-tRNA(Cys) [cytosol] + 0.01 L-Aspartyl-tRNA(Asp) [cytosol] + 0.009 L-Glutamyl-tRNA(Glu) [cytosol] + 0.028 L-Phenylalanyl-tRNA(Phe) [cytosol] + 0.038 Glycyl-tRNA(Gly) [cytosol] + 0.003 L-Histidyl-tRNA(His) [cytosol] + 0.042 L-Isoleucyl-tRNA(Ile) [cytosol] + 0.016 L-Lysine-tRNA (Lys) [cytosol] + 0.056 L-Leucyl-tRNA(Leu) [cytosol] + 0.014 L-Methionyl-tRNA (Met) [cytosol] + 0.011 L-Asparaginyl-tRNA(Asn) [cytosol] + 0.022 L-Prolyl-tRNA(Pro) [cytosol] + 0.007 L-Glutaminyl-tRNA(Gln) [cytosol] + 0.01 L-Arginyl-tRNA(Arg) [cytosol] + 0.033 L-Seryl-tRNA(Ser) [cytosol] + 0.032 L-Threonyl-tRNA(Thr) [cytosol] + 0.028 L-Valyl-tRNA(Val) [cytosol] + 0.011 L-Tryptophanyl-tRNA(Trp) [cytosol] + 0.013 L-Tyrosyl-tRNA(Tyr) [cytosol] + 0.445 ATP [cytosol] => 0.015 TRNA(Met) [cytosol] + 0.001 L-Methionine [cytosol] + 0.001 Formate [cytosol] + 0.891 GDP [cytosol] + 1.336 Phosphate [cytosol] + 1.782 H+ [cytosol] + 0.054 TRNA(Ala) [cytosol] + 0.008 TRNA(Cys) [cytosol] + 0.01 TRNA(Asp) [cytosol] + 0.009 TRNA (Glu) [cytosol] + 0.028 TRNA(Phe) [cytosol] + 0.038 TRNA(Gly) [cytosol] + 0.003 TRNA(His) [cytosol] + 0.042 TRNA(Ile) [cytosol] + 0.016 TRNA(Lys) [cytosol] + 0.056 TRNA(Leu) [cytosol] + 0.011 TRNA Asn C10H17O10PR2 [cytosol] + 0.022 TRNA(Pro) [cytosol] + 0.007 TRNA(Gln) [cytosol] + 0.01 TRNA(Arg) [cytosol] + 0.033 TRNA(Ser) [cytosol] + 0.032 TRNA(Thr) [cytosol] + 0.028 TRNA(Val) [cytosol] + 0.011 TRNA(Trp) [cytosol] + 0.013 TRNA(Tyr) [cytosol] + 0.445 capacity pm_translation [cytosol] + 0.445 ADP [cytosol] + 0.0445 capacity pm_folding [cytosol] + macromolecule b3370 (P45539) [inner membrane]. production reaction for b3370 (µmol), no gene assigned.
- macromolecule b3370 (P45539) [inner membrane] + 15.84 fwd efficiency FRULYSt2pp_enzyme [cytosol] => 0.445 compartment density for im [inner membrane] + 0.445 compartment density for cell [cell]. FRULYSt2pp_enzyme concentration (µmol), encoded by frlA.
- macromolecule b3370 (P45539) [inner membrane] + 15.84 fwd efficiency PSCLYSt2pp_enzyme [cytosol] => 0.445 compartment density for im [inner membrane] + 0.445 compartment density for cell [cell]. PSCLYSt2pp_enzyme concentration (µmol), encoded by frlA.
- 0.001 N-Formylmethionyl-tRNA + 0.681 GTP + 1.023 H2O + 0.026 L-Alanyl-tRNA(Ala) + 0.008 L-Cysteinyl-tRNA(Cys) + 0.021 L-Aspartyl-tRNA(Asp) + 0.028 L-Glutamyl-tRNA(Glu) + 0.013 L-Phenylalanyl-tRNA(Phe) + 0.021 Glycyl-tRNA(Gly) + 0.01 L-Histidyl-tRNA(His) + 0.023 L-Isoleucyl-tRNA(Ile) + 0.014 L-Lysine-tRNA (Lys) + 0.035 L-Leucyl-tRNA(Leu) + 0.008 L-Methionyl-tRNA (Met) + 0.01 L-Asparaginyl-tRNA(Asn) + 0.016 L-Prolyl-tRNA(Pro) + 0.009 L-Glutaminyl-tRNA(Gln) + 0.017 L-Arginyl-tRNA(Arg) + 0.015 L-Seryl-tRNA(Ser) + 0.017 L-Threonyl-tRNA(Thr) + 0.027 L-Valyl-tRNA(Val) + 0.007 L-Tryptophanyl-tRNA(Trp) + 0.015 L-Tyrosyl-tRNA(Tyr) + 0.34 ATP => 0.009 TRNA(Met) + 0.001 L-Methionine + 0.001 Formate + 0.681 GDP + 1.021 Phosphate + 1.362 H+ + 0.026 TRNA(Ala) + 0.008 TRNA(Cys) + 0.021 TRNA(Asp) + 0.028 TRNA (Glu) + 0.013 TRNA(Phe) + 0.021 TRNA(Gly) + 0.01 TRNA(His) + 0.023 TRNA(Ile) + 0.014 TRNA(Lys) + 0.035 TRNA(Leu) + 0.01 TRNA Asn C10H17O10PR2 + 0.016 TRNA(Pro) + 0.009 TRNA(Gln) + 0.017 TRNA(Arg) + 0.015 TRNA(Ser) + 0.017 TRNA(Thr) + 0.027 TRNA(Val) + 0.007 TRNA(Trp) + 0.015 TRNA(Tyr) + 0.34 capacity pm_translation + 0.34 ADP + 0.034 capacity pm_folding + macromolecule b3371 (P0AC00) in the cytosol. production reaction for b3371 (µmol), no gene assigned.
- 12 macromolecule b3371 (P0AC00) [cytosol] + 84.0154 fwd efficiency FRULYSDG_enzyme [cytosol] + 84.0154 rev efficiency FRULYSDG_enzyme [cytosol] => 4.08 compartment density for c [cytosol] + 4.08 compartment density for cell [cell]. FRULYSDG_enzyme concentration (µmol), encoded by frlB.
- 0.001 N-Formylmethionyl-tRNA + 0.523 GTP + 0.786 H2O + 0.035 L-Alanyl-tRNA(Ala) + 0.005 L-Cysteinyl-tRNA(Cys) + 0.022 L-Aspartyl-tRNA(Asp) + 0.009 L-Glutamyl-tRNA(Glu) + 0.011 L-Phenylalanyl-tRNA(Phe) + 0.025 Glycyl-tRNA(Gly) + 0.009 L-Histidyl-tRNA(His) + 0.014 L-Isoleucyl-tRNA(Ile) + 0.01 L-Lysine-tRNA (Lys) + 0.017 L-Leucyl-tRNA(Leu) + 0.006 L-Methionyl-tRNA (Met) + 0.006 L-Asparaginyl-tRNA(Asn) + 0.009 L-Prolyl-tRNA(Pro) + 0.014 L-Glutaminyl-tRNA(Gln) + 0.006 L-Arginyl-tRNA(Arg) + 0.009 L-Seryl-tRNA(Ser) + 0.019 L-Threonyl-tRNA(Thr) + 0.018 L-Valyl-tRNA(Val) + 0.009 L-Tryptophanyl-tRNA(Trp) + 0.008 L-Tyrosyl-tRNA(Tyr) + 0.261 ATP => 0.007 TRNA(Met) + 0.001 L-Methionine + 0.001 Formate + 0.523 GDP + 0.784 Phosphate + 1.046 H+ + 0.035 TRNA(Ala) + 0.005 TRNA(Cys) + 0.022 TRNA(Asp) + 0.009 TRNA (Glu) + 0.011 TRNA(Phe) + 0.025 TRNA(Gly) + 0.009 TRNA(His) + 0.014 TRNA(Ile) + 0.01 TRNA(Lys) + 0.017 TRNA(Leu) + 0.006 TRNA Asn C10H17O10PR2 + 0.009 TRNA(Pro) + 0.014 TRNA(Gln) + 0.006 TRNA(Arg) + 0.009 TRNA(Ser) + 0.019 TRNA(Thr) + 0.018 TRNA(Val) + 0.009 TRNA(Trp) + 0.008 TRNA(Tyr) + 0.261 capacity pm_translation + 0.261 ADP + 0.0261 capacity pm_folding + macromolecule b3374 (P45543) in the cytosol. production reaction for b3374 (µmol), no gene assigned.
- macromolecule b3374 (P45543) [cytosol] + 25.4866 fwd efficiency FRULYSK_enzyme [cytosol] => 0.261 compartment density for c [cytosol] + 0.261 compartment density for cell [cell]. FRULYSK_enzyme concentration (µmol), encoded by frlD.
- 0.001 N-Formylmethionyl-tRNA + 0.669 GTP + 1.005 H2O + 0.03 L-Alanyl-tRNA(Ala) + 0.004 L-Cysteinyl-tRNA(Cys) + 0.021 L-Aspartyl-tRNA(Asp) + 0.021 L-Glutamyl-tRNA(Glu) + 0.012 L-Phenylalanyl-tRNA(Phe) + 0.02 Glycyl-tRNA(Gly) + 0.008 L-Histidyl-tRNA(His) + 0.017 L-Isoleucyl-tRNA(Ile) + 0.024 L-Lysine-tRNA (Lys) + 0.031 L-Leucyl-tRNA(Leu) + 0.01 L-Methionyl-tRNA (Met) + 0.013 L-Asparaginyl-tRNA(Asn) + 0.015 L-Prolyl-tRNA(Pro) + 0.019 L-Glutaminyl-tRNA(Gln) + 0.015 L-Arginyl-tRNA(Arg) + 0.019 L-Seryl-tRNA(Ser) + 0.014 L-Threonyl-tRNA(Thr) + 0.025 L-Valyl-tRNA(Val) + 0.002 L-Tryptophanyl-tRNA(Trp) + 0.014 L-Tyrosyl-tRNA(Tyr) + 0.334 ATP => 0.011 TRNA(Met) + 0.001 L-Methionine + 0.001 Formate + 0.669 GDP + 1.003 Phosphate + 1.338 H+ + 0.03 TRNA(Ala) + 0.004 TRNA(Cys) + 0.021 TRNA(Asp) + 0.021 TRNA (Glu) + 0.012 TRNA(Phe) + 0.02 TRNA(Gly) + 0.008 TRNA(His) + 0.017 TRNA(Ile) + 0.024 TRNA(Lys) + 0.031 TRNA(Leu) + 0.013 TRNA Asn C10H17O10PR2 + 0.015 TRNA(Pro) + 0.019 TRNA(Gln) + 0.015 TRNA(Arg) + 0.019 TRNA(Ser) + 0.014 TRNA(Thr) + 0.025 TRNA(Val) + 0.002 TRNA(Trp) + 0.014 TRNA(Tyr) + 0.334 capacity pm_translation + 0.334 ADP + 0.0334 capacity pm_folding + macromolecule b3384 (P00954) in the cytosol. production reaction for b3384 (µmol), no gene assigned.